Path2Models BMID000000141638: Styrene degradation
Organism: Lactococcus lactis subsp. cremoris (strain SK11)
2 reactions and 1 gene.
The model assigns no subsystems; reactions are grouped by the KEGG pathway of their KEGG reaction, so a group may be only a fragment of its pathway. Arrows are two-way because the pipeline did not curate directions.

reaction | equation | compartment | EC | gene rule | PMID
MNXR706_i: 2-phenylacetamide amidohydrolase | H(+) + H2O + 2-phenylacetamide ⇌ H(+) + NH4(+) + phenylacetate | intracellular | 3.5.1.4 | LACR_0172 | -
MNXR55043_i: R05551 | H2O + acrylamide ⇌ acrylate + NH4(+) | intracellular | 3.5.1.4, 3.5.1.49 | LACR_0172 | -